workspaceFinalTests12thSep (franciscozorrilla/Chalmers-iGEM2018): Protein assembly
Organism: an organism or community that the file does not name
6 reactions.

1. HMR_5151
   1827 ATP + 13 glycyl-tRNA(gly) + 2436 H2O + 63 L-alanyl-tRNA(ala) + 27 L-arginyl-tRNA(arg) + 17 L-asparaginyl-tRNA(asn) + 36 L-aspartyl-tRNA(asp) + 35 L-cysteinyl-tRNA(cys) + 20 L-glutaminyl-tRNA(gln) + 62 L-glutamyl-tRNA(glu) + 16 L-histidyl-tRNA(his) + 9 L-isoleucyl-tRNA(ile) + 64 L-leucyl-tRNA(leu) + 60 L-lysyl-tRNA(lys) + 7 L-methionyl-tRNA(met) + 35 L-phenylalanyl-tRNA(phe) + 24 L-prolyl-tRNA(pro) + 28 L-seryl-tRNA(ser) + 29 L-threonyl-tRNA(thr) + 2 L-tryptophanyl-tRNA(trp) + 19 L-tyrosyl-tRNA(tyr) + 43 L-valyl-tRNA(val) -> 1827 ADP + albumin + 1827 Pi + 63 tRNA(ala) + 27 tRNA(arg) + 17 tRNA(asn) + 36 tRNA(asp) + 35 tRNA(cys) + 20 tRNA(gln) + 62 tRNA(glu) + 13 tRNA(gly) + 16 tRNA(his) + 9 tRNA(ile) + 64 tRNA(leu) + 60 tRNA(lys) + 7 tRNA(met) + 35 tRNA(phe) + 24 tRNA(pro) + 28 tRNA(ser) + 29 tRNA(thr) + 2 tRNA(trp) + 19 tRNA(tyr) + 43 tRNA(val)  (system)

2. HMR_5166, EC 3.4.24.19
   801 ATP + 11 glycyl-tRNA(gly) + 1068 H2O + 23 L-alanyl-tRNA(ala) + 17 L-arginyl-tRNA(arg) + 5 L-asparaginyl-tRNA(asn) + 16 L-aspartyl-tRNA(asp) + 19 L-glutaminyl-tRNA(gln) + 30 L-glutamyl-tRNA(glu) + 6 L-histidyl-tRNA(his) + 41 L-leucyl-tRNA(leu) + 22 L-lysyl-tRNA(lys) + 4 L-methionyl-tRNA(met) + 8 L-phenylalanyl-tRNA(phe) + 10 L-prolyl-tRNA(pro) + 16 L-seryl-tRNA(ser) + 12 L-threonyl-tRNA(thr) + 5 L-tryptophanyl-tRNA(trp) + 7 L-tyrosyl-tRNA(tyr) + 15 L-valyl-tRNA(val) -> 801 ADP + apoA1 + 801 Pi + 23 tRNA(ala) + 17 tRNA(arg) + 5 tRNA(asn) + 16 tRNA(asp) + 19 tRNA(gln) + 30 tRNA(glu) + 11 tRNA(gly) + 6 tRNA(his) + 41 tRNA(leu) + 22 tRNA(lys) + 4 tRNA(met) + 8 tRNA(phe) + 10 tRNA(pro) + 16 tRNA(ser) + 12 tRNA(thr) + 5 tRNA(trp) + 7 tRNA(tyr) + 15 tRNA(val)  (system)

3. HMR_5169
   855 ATP + 21 glycyl-tRNA(gly) + 1140 H2O + 21 L-alanyl-tRNA(ala) + 20 L-arginyl-tRNA(arg) + 11 L-asparaginyl-tRNA(asn) + 10 L-aspartyl-tRNA(asp) + 5 L-cysteinyl-tRNA(cys) + 17 L-glutaminyl-tRNA(gln) + 22 L-glutamyl-tRNA(glu) + 6 L-histidyl-tRNA(his) + 10 L-isoleucyl-tRNA(ile) + 31 L-leucyl-tRNA(leu) + 19 L-lysyl-tRNA(lys) + 12 L-methionyl-tRNA(met) + 6 L-phenylalanyl-tRNA(phe) + 12 L-prolyl-tRNA(pro) + 20 L-seryl-tRNA(ser) + 12 L-threonyl-tRNA(thr) + 5 L-tryptophanyl-tRNA(trp) + 4 L-tyrosyl-tRNA(tyr) + 21 L-valyl-tRNA(val) -> 855 ADP + 855 Pi + STAR + 21 tRNA(ala) + 20 tRNA(arg) + 11 tRNA(asn) + 10 tRNA(asp) + 5 tRNA(cys) + 17 tRNA(gln) + 22 tRNA(glu) + 21 tRNA(gly) + 6 tRNA(his) + 10 tRNA(ile) + 31 tRNA(leu) + 19 tRNA(lys) + 12 tRNA(met) + 6 tRNA(phe) + 12 tRNA(pro) + 20 tRNA(ser) + 12 tRNA(thr) + 5 tRNA(trp) + 4 tRNA(tyr) + 21 tRNA(val)  (system)

4. HMR_5170
   579 ATP + 13 glycyl-tRNA(gly) + 772 H2O + 10 L-alanyl-tRNA(ala) + 4 L-arginyl-tRNA(arg) + 3 L-asparaginyl-tRNA(asn) + 9 L-aspartyl-tRNA(asp) + 8 L-cysteinyl-tRNA(cys) + 4 L-glutaminyl-tRNA(gln) + 11 L-glutamyl-tRNA(glu) + 3 L-histidyl-tRNA(his) + 12 L-isoleucyl-tRNA(ile) + 28 L-leucyl-tRNA(leu) + 11 L-lysyl-tRNA(lys) + 4 L-methionyl-tRNA(met) + 5 L-phenylalanyl-tRNA(phe) + 19 L-prolyl-tRNA(pro) + 20 L-seryl-tRNA(ser) + 10 L-threonyl-tRNA(thr) + 3 L-tryptophanyl-tRNA(trp) + 4 L-tyrosyl-tRNA(tyr) + 12 L-valyl-tRNA(val) -> 579 ADP + GM2A + 579 Pi + 10 tRNA(ala) + 4 tRNA(arg) + 3 tRNA(asn) + 9 tRNA(asp) + 8 tRNA(cys) + 4 tRNA(gln) + 11 tRNA(glu) + 13 tRNA(gly) + 3 tRNA(his) + 12 tRNA(ile) + 28 tRNA(leu) + 11 tRNA(lys) + 4 tRNA(met) + 5 tRNA(phe) + 19 tRNA(pro) + 20 tRNA(ser) + 10 tRNA(thr) + 3 tRNA(trp) + 4 tRNA(tyr) + 12 tRNA(val)  (system)

5. HMR_5171
   975 ATP + 28 glycyl-tRNA(gly) + 1300 H2O + 38 L-alanyl-tRNA(ala) + 23 L-arginyl-tRNA(arg) + 5 L-asparaginyl-tRNA(asn) + 14 L-aspartyl-tRNA(asp) + 6 L-cysteinyl-tRNA(cys) + 7 L-glutaminyl-tRNA(gln) + 15 L-glutamyl-tRNA(glu) + 10 L-histidyl-tRNA(his) + 6 L-isoleucyl-tRNA(ile) + 37 L-leucyl-tRNA(leu) + 14 L-lysyl-tRNA(lys) + 14 L-methionyl-tRNA(met) + 10 L-phenylalanyl-tRNA(phe) + 26 L-prolyl-tRNA(pro) + 25 L-seryl-tRNA(ser) + 10 L-threonyl-tRNA(thr) + 3 L-tryptophanyl-tRNA(trp) + 14 L-tyrosyl-tRNA(tyr) + 20 L-valyl-tRNA(val) -> 975 ADP + apocytochrome-C + 975 Pi + 38 tRNA(ala) + 23 tRNA(arg) + 5 tRNA(asn) + 14 tRNA(asp) + 6 tRNA(cys) + 7 tRNA(gln) + 15 tRNA(glu) + 28 tRNA(gly) + 10 tRNA(his) + 6 tRNA(ile) + 37 tRNA(leu) + 14 tRNA(lys) + 14 tRNA(met) + 10 tRNA(phe) + 26 tRNA(pro) + 25 tRNA(ser) + 10 tRNA(thr) + 3 tRNA(trp) + 14 tRNA(tyr) + 20 tRNA(val)  (system)

6. HMR_5172
   1050 ATP + 18 glycyl-tRNA(gly) + 1400 H2O + 22 L-alanyl-tRNA(ala) + 12 L-arginyl-tRNA(arg) + 12 L-asparaginyl-tRNA(asn) + 26 L-aspartyl-tRNA(asp) + 6 L-cysteinyl-tRNA(cys) + 14 L-glutaminyl-tRNA(gln) + 15 L-glutamyl-tRNA(glu) + 9 L-histidyl-tRNA(his) + 12 L-isoleucyl-tRNA(ile) + 39 L-leucyl-tRNA(leu) + 18 L-lysyl-tRNA(lys) + 8 L-methionyl-tRNA(met) + 20 L-phenylalanyl-tRNA(phe) + 15 L-prolyl-tRNA(pro) + 31 L-seryl-tRNA(ser) + 25 L-threonyl-tRNA(thr) + 7 L-tryptophanyl-tRNA(trp) + 13 L-tyrosyl-tRNA(tyr) + 28 L-valyl-tRNA(val) -> 1050 ADP + glycogenin + 1050 Pi + 22 tRNA(ala) + 12 tRNA(arg) + 12 tRNA(asn) + 26 tRNA(asp) + 6 tRNA(cys) + 14 tRNA(gln) + 15 tRNA(glu) + 18 tRNA(gly) + 9 tRNA(his) + 12 tRNA(ile) + 39 tRNA(leu) + 18 tRNA(lys) + 8 tRNA(met) + 20 tRNA(phe) + 15 tRNA(pro) + 31 tRNA(ser) + 25 tRNA(thr) + 7 tRNA(trp) + 13 tRNA(tyr) + 28 tRNA(val)  (system)